One subsystem of Gut microbiome atlas model msp_0202, a genome-scale metabolic model of [Acinetobacter] sp. N54.MGS-139 / Proteobacteria bacterium CAG:139 (metagenomic species pangenome msp_0202): 6 reactions.
The model file names no subsystems; reactions are grouped by the subsystem or pathway that their identifiers have in BiGG, VMH, KEGG or MetaCyc, so a group may be only a fragment of its pathway.

1. (S)-3-Hydroxydodecanoyl-CoA hydro-lyase, EC 4.2.1.17, 4.2.1.74
   (S)-3-Hydroxydodecanoyl-CoA <=> H2O + (2E)-Dodecenoyl-CoA  (cytosol)

2. (S)-3-Hydroxyhexadecanoyl-CoA hydro-lyase, EC 4.2.1.17, 4.2.1.74
   (S)-3-Hydroxyhexadecanoyl-CoA <=> H2O + (2E)-Hexadecenoyl-CoA  (cytosol)

3. (S)-3-Hydroxytetradecanoyl-CoA hydro-lyase, EC 4.2.1.17, 4.2.1.74
   (S)-3-Hydroxytetradecanoyl-CoA <=> H2O + (2E)-Tetradecenoyl-CoA  (cytosol)

4. (S)-Hydroxydecanoyl-CoA hydro-lyase, EC 4.2.1.17, 4.2.1.74
   (S)-Hydroxydecanoyl-CoA <=> H2O + (2E)-Decenoyl-CoA  (cytosol)

5. (S)-Hydroxyoctanoyl-CoA hydro-lyase, EC 4.2.1.17, 4.2.1.74
   (S)-Hydroxyoctanoyl-CoA <=> H2O + (2E)-Octenoyl-CoA  (cytosol)

6. (S)-Hydroxyhexanoyl-CoA hydro-lyase, EC 4.2.1.17, 4.2.1.74
   (S)-Hydroxyhexanoyl-CoA <=> H2O + (2E)-Hexenoyl-CoA  (cytosol)

Subsystem: Fatty acid elongation